filtered-Reactions.tbl (DriesClose/Validation-PaRMMoSaHN), a genome-scale metabolic model of an organism or community that the file does not name: subsystems with one or two reactions (part 2 of 4)

- Acetyl-CoA + L-Serine => CoA + O-Acetyl-L-serine in the cytosol. acetyl-CoA:L-serine O-acetyltransferase (EC 2.3.1.30), encoded by MAHDIM_10780.
- Oxalyl-CoA + L-2,3-Diaminopropionate => H+ + CoA + N3-Oxalyl-L-2,3-diaminopropanoate in the cytosol. Oxalyl-CoA:L-2,3-diaminopropanoate N3-oxalyltransferase (EC 2.3.1.58), encoded by MAHDIM_02975 or MAHDIM_04660.
Subsystem: N-3-oxalyl-L-2,3-diaminopropanoate biosynthesis

- Acetyl-CoA + L-Serine => CoA + O-Acetyl-L-serine in the cytosol. acetyl-CoA:L-serine O-acetyltransferase (EC 2.3.1.30), encoded by MAHDIM_10780.
Subsystem: D-cycloserine biosynthesis

- ATP + Thiamin => H+ + TPP + AMP in the cytosol. ATP:thiamine diphosphotransferase (EC 2.7.6.2), no gene assigned.
- TPP + ATP => ADP + Thiamin triphosphate in the cytosol. ATP:thiamine-diphosphate phosphotransferase (EC 2.7.6.2), no gene assigned.
Subsystem: thiamine salvage III

- 2-Oxoglutarate + L-Tryptophan <=> L-Glutamate + Indolepyruvate in the cytosol. L-Tryptophan:2-oxoglutarate aminotransferase (EC 2.6.1.1, 2.6.1.57, 2.6.1.27), encoded by MAHDIM_00625 or MAHDIM_01400 or MAHDIM_10410.
- 2-Oxoglutarate + 5-Hydroxy-L-tryptophan <=> L-Glutamate + 5-Hydroxyindolepyruvate in the cytosol. 5-Hydroxy-L-tryptophan:2-oxoglutarate aminotransferase (EC 2.6.1.1, 2.6.1.57, 2.6.1.27), encoded by MAHDIM_00625 or MAHDIM_01400 or MAHDIM_10410.
Subsystem: (S)-reticuline biosynthesis I

- 2-Oxoglutarate + L-Tryptophan <=> L-Glutamate + Indolepyruvate in the cytosol. L-Tryptophan:2-oxoglutarate aminotransferase (EC 2.6.1.1, 2.6.1.57, 2.6.1.27), encoded by MAHDIM_00625 or MAHDIM_01400 or MAHDIM_10410.
- 2-Oxoglutarate + 5-Hydroxy-L-tryptophan <=> L-Glutamate + 5-Hydroxyindolepyruvate in the cytosol. 5-Hydroxy-L-tryptophan:2-oxoglutarate aminotransferase (EC 2.6.1.1, 2.6.1.57, 2.6.1.27), encoded by MAHDIM_00625 or MAHDIM_01400 or MAHDIM_10410.
Subsystem: L-tryptophan degradation VIII (to tryptophol)

- 2-Oxoglutarate + L-Tryptophan <=> L-Glutamate + Indolepyruvate in the cytosol. L-Tryptophan:2-oxoglutarate aminotransferase (EC 2.6.1.1, 2.6.1.57, 2.6.1.27), encoded by MAHDIM_00625 or MAHDIM_01400 or MAHDIM_10410.
- 2-Oxoglutarate + 5-Hydroxy-L-tryptophan <=> L-Glutamate + 5-Hydroxyindolepyruvate in the cytosol. 5-Hydroxy-L-tryptophan:2-oxoglutarate aminotransferase (EC 2.6.1.1, 2.6.1.57, 2.6.1.27), encoded by MAHDIM_00625 or MAHDIM_01400 or MAHDIM_10410.
Subsystem: L-tyrosine degradation II

- 2-Oxoglutarate + L-Tryptophan <=> L-Glutamate + Indolepyruvate in the cytosol. L-Tryptophan:2-oxoglutarate aminotransferase (EC 2.6.1.1, 2.6.1.57, 2.6.1.27), encoded by MAHDIM_00625 or MAHDIM_01400 or MAHDIM_10410.
- 2-Oxoglutarate + 5-Hydroxy-L-tryptophan <=> L-Glutamate + 5-Hydroxyindolepyruvate in the cytosol. 5-Hydroxy-L-tryptophan:2-oxoglutarate aminotransferase (EC 2.6.1.1, 2.6.1.57, 2.6.1.27), encoded by MAHDIM_00625 or MAHDIM_01400 or MAHDIM_10410.
Subsystem: 4-hydroxybenzoate biosynthesis I (eukaryotes)

- 2-Oxoglutarate + L-Tryptophan <=> L-Glutamate + Indolepyruvate in the cytosol. L-Tryptophan:2-oxoglutarate aminotransferase (EC 2.6.1.1, 2.6.1.57, 2.6.1.27), encoded by MAHDIM_00625 or MAHDIM_01400 or MAHDIM_10410.
- 2-Oxoglutarate + 5-Hydroxy-L-tryptophan <=> L-Glutamate + 5-Hydroxyindolepyruvate in the cytosol. 5-Hydroxy-L-tryptophan:2-oxoglutarate aminotransferase (EC 2.6.1.1, 2.6.1.57, 2.6.1.27), encoded by MAHDIM_00625 or MAHDIM_01400 or MAHDIM_10410.
Subsystem: 4-hydroxyphenylpyruvate biosynthesis

- 2-Oxoglutarate + L-Tryptophan <=> L-Glutamate + Indolepyruvate in the cytosol. L-Tryptophan:2-oxoglutarate aminotransferase (EC 2.6.1.1, 2.6.1.57, 2.6.1.27), encoded by MAHDIM_00625 or MAHDIM_01400 or MAHDIM_10410.
- 2-Oxoglutarate + 5-Hydroxy-L-tryptophan <=> L-Glutamate + 5-Hydroxyindolepyruvate in the cytosol. 5-Hydroxy-L-tryptophan:2-oxoglutarate aminotransferase (EC 2.6.1.1, 2.6.1.57, 2.6.1.27), encoded by MAHDIM_00625 or MAHDIM_01400 or MAHDIM_10410.
Subsystem: L-tyrosine degradation IV (to 4-methylphenol)

- 2-Oxoglutarate + L-Tryptophan <=> L-Glutamate + Indolepyruvate in the cytosol. L-Tryptophan:2-oxoglutarate aminotransferase (EC 2.6.1.1, 2.6.1.57, 2.6.1.27), encoded by MAHDIM_00625 or MAHDIM_01400 or MAHDIM_10410.
- 2-Oxoglutarate + 5-Hydroxy-L-tryptophan <=> L-Glutamate + 5-Hydroxyindolepyruvate in the cytosol. 5-Hydroxy-L-tryptophan:2-oxoglutarate aminotransferase (EC 2.6.1.1, 2.6.1.57, 2.6.1.27), encoded by MAHDIM_00625 or MAHDIM_01400 or MAHDIM_10410.
Subsystem: atromentin biosynthesis

- 2-Oxoglutarate + L-Tryptophan <=> L-Glutamate + Indolepyruvate in the cytosol. L-Tryptophan:2-oxoglutarate aminotransferase (EC 2.6.1.1, 2.6.1.57, 2.6.1.27), encoded by MAHDIM_00625 or MAHDIM_01400 or MAHDIM_10410.
- 2-Oxoglutarate + 5-Hydroxy-L-tryptophan <=> L-Glutamate + 5-Hydroxyindolepyruvate in the cytosol. 5-Hydroxy-L-tryptophan:2-oxoglutarate aminotransferase (EC 2.6.1.1, 2.6.1.57, 2.6.1.27), encoded by MAHDIM_00625 or MAHDIM_01400 or MAHDIM_10410.
Subsystem: L-tyrosine degradation V (Stickland reaction)

- 2-Oxoglutarate + L-Tryptophan <=> L-Glutamate + Indolepyruvate in the cytosol. L-Tryptophan:2-oxoglutarate aminotransferase (EC 2.6.1.1, 2.6.1.57, 2.6.1.27), encoded by MAHDIM_00625 or MAHDIM_01400 or MAHDIM_10410.
- 2-Oxoglutarate + 5-Hydroxy-L-tryptophan <=> L-Glutamate + 5-Hydroxyindolepyruvate in the cytosol. 5-Hydroxy-L-tryptophan:2-oxoglutarate aminotransferase (EC 2.6.1.1, 2.6.1.57, 2.6.1.27), encoded by MAHDIM_00625 or MAHDIM_01400 or MAHDIM_10410.
Subsystem: indole-3-acetate biosynthesis VI (bacteria)

- 2-Oxoglutarate + L-Tryptophan <=> L-Glutamate + Indolepyruvate in the cytosol. L-Tryptophan:2-oxoglutarate aminotransferase (EC 2.6.1.1, 2.6.1.57, 2.6.1.27), encoded by MAHDIM_00625 or MAHDIM_01400 or MAHDIM_10410.
- 2-Oxoglutarate + 5-Hydroxy-L-tryptophan <=> L-Glutamate + 5-Hydroxyindolepyruvate in the cytosol. 5-Hydroxy-L-tryptophan:2-oxoglutarate aminotransferase (EC 2.6.1.1, 2.6.1.57, 2.6.1.27), encoded by MAHDIM_00625 or MAHDIM_01400 or MAHDIM_10410.
Subsystem: L-tryptophan degradation IV (via indole-3-lactate)

- 2-Oxoglutarate + L-Tryptophan <=> L-Glutamate + Indolepyruvate in the cytosol. L-Tryptophan:2-oxoglutarate aminotransferase (EC 2.6.1.1, 2.6.1.57, 2.6.1.27), encoded by MAHDIM_00625 or MAHDIM_01400 or MAHDIM_10410.
- 2-Oxoglutarate + 5-Hydroxy-L-tryptophan <=> L-Glutamate + 5-Hydroxyindolepyruvate in the cytosol. 5-Hydroxy-L-tryptophan:2-oxoglutarate aminotransferase (EC 2.6.1.1, 2.6.1.57, 2.6.1.27), encoded by MAHDIM_00625 or MAHDIM_01400 or MAHDIM_10410.
Subsystem: L-tyrosine degradation I

- 2-Oxoglutarate + L-Tryptophan <=> L-Glutamate + Indolepyruvate in the cytosol. L-Tryptophan:2-oxoglutarate aminotransferase (EC 2.6.1.1, 2.6.1.57, 2.6.1.27), encoded by MAHDIM_00625 or MAHDIM_01400 or MAHDIM_10410.
- 2-Oxoglutarate + 5-Hydroxy-L-tryptophan <=> L-Glutamate + 5-Hydroxyindolepyruvate in the cytosol. 5-Hydroxy-L-tryptophan:2-oxoglutarate aminotransferase (EC 2.6.1.1, 2.6.1.57, 2.6.1.27), encoded by MAHDIM_00625 or MAHDIM_01400 or MAHDIM_10410.
Subsystem: PWY-8017-2

- NAD + L-Lactate <=> H+ + Pyruvate + NADH in the cytosol. (S)-Lactate:NAD+ oxidoreductase (EC 1.1.1.27), encoded by MAHDIM_02510 or MAHDIM_02850 or MAHDIM_06440 or MAHDIM_07580.
- NAD + 3-Mercaptolactate <=> H+ + NADH + Mercaptopyruvate in the cytosol. 3-Mercaptolactate:NAD+ oxidoreductase (EC 1.1.1.27), encoded by MAHDIM_02510 or MAHDIM_02850 or MAHDIM_06440 or MAHDIM_07580.
Subsystem: L-histidine degradation V

- NAD + L-Lactate <=> H+ + Pyruvate + NADH in the cytosol. (S)-Lactate:NAD+ oxidoreductase (EC 1.1.1.27), encoded by MAHDIM_02510 or MAHDIM_02850 or MAHDIM_06440 or MAHDIM_07580.
- NAD + 3-Mercaptolactate <=> H+ + NADH + Mercaptopyruvate in the cytosol. 3-Mercaptolactate:NAD+ oxidoreductase (EC 1.1.1.27), encoded by MAHDIM_02510 or MAHDIM_02850 or MAHDIM_06440 or MAHDIM_07580.
Subsystem: pyruvate fermentation to lactate

- NAD + D-Lactate <=> H+ + Pyruvate + NADH in the cytosol. (R)-Lactate:NAD+ oxidoreductase (EC 1.1.1.28), no gene assigned.
Subsystem: vancomycin resistance I

- NAD + D-Lactate <=> H+ + Pyruvate + NADH in the cytosol. (R)-Lactate:NAD+ oxidoreductase (EC 1.1.1.28), no gene assigned.
Subsystem: PWY-8274

- ATP + H2CO3 + Acetyl-CoA => Phosphate + H+ + ADP + Malonyl-CoA in the cytosol. Acetyl-CoA:carbon-dioxide ligase (ADP-forming) (EC 6.4.1.2), encoded by MAHDIM_04645 and MAHDIM_04650.
Subsystem: jadomycin biosynthesis

- NAD + D-mannitol-1-phosphate <=> H+ + NADH + D-fructose-6-phosphate in the cytosol. D-Mannitol-1-phosphate:NAD+ 5-oxidoreductase (EC 1.1.1.17), encoded by MAHDIM_00590.
- NAD + D-mannitol-1-phosphate <=> H+ + NADH + 6-O-phosphonato-beta-D-fructofuranose in the cytosol. D-Mannitol-1-phosphate:NAD+ 5-oxidoreductase (EC 1.1.1.17), encoded by MAHDIM_00590.
Subsystem: mannitol degradation I

- H2O + D-Fructose 2,6-bisphosphate => Phosphate + 2 H+ + D-fructose-6-phosphate in the cytosol. beta-D-fructose-2,6-bisphosphate 2-phosphohydrolase (EC 3.1.3.46), encoded by MAHDIM_09905.
- H2O + D-Fructose 2,6-bisphosphate => Phosphate + 2 H+ + 6-O-phosphonato-beta-D-fructofuranose in the cytosol. D-Fructose-2,6-bisphosphate 2-phosphohydrolase (EC 3.1.3.46), encoded by MAHDIM_09905.
Subsystem: fructose 2,6-bisphosphate biosynthesis

- H2O + D-Glucosamine phosphate => NH3 + D-fructose-6-phosphate in the cytosol. D-glucosamine-6-phosphate aminohydrolase (ketol isomerizing) (EC 3.5.99.6, 5.3.1.10), encoded by MAHDIM_08535.
- H2O + D-Glucosamine phosphate => NH3 + 6-O-phosphonato-beta-D-fructofuranose in the cytosol. D-glucosamine-6-phosphate aminohydrolase (ketol isomerizing) (EC 3.5.99.6, 5.3.1.10), encoded by MAHDIM_08535.
Subsystem: chitin degradation I (archaea)

- D-mannose-6-phosphate <=> D-fructose-6-phosphate in the cytosol. D-mannose-6-phosphate aldose-ketose-isomerase (EC 5.3.1.8), encoded by MAHDIM_04595.
- D-mannose-6-phosphate <=> 6-O-phosphonato-beta-D-fructofuranose in the cytosol. D-mannose-6-phosphate aldose-ketose-isomerase (EC 5.3.1.8), encoded by MAHDIM_04595.
Subsystem: D-mannose degradation I

- D-mannose-6-phosphate <=> D-fructose-6-phosphate in the cytosol. D-mannose-6-phosphate aldose-ketose-isomerase (EC 5.3.1.8), encoded by MAHDIM_04595.
- D-mannose-6-phosphate <=> 6-O-phosphonato-beta-D-fructofuranose in the cytosol. D-mannose-6-phosphate aldose-ketose-isomerase (EC 5.3.1.8), encoded by MAHDIM_04595.
Subsystem: mannitol biosynthesis

- D-mannose-6-phosphate <=> D-fructose-6-phosphate in the cytosol. D-mannose-6-phosphate aldose-ketose-isomerase (EC 5.3.1.8), encoded by MAHDIM_04595.
- D-mannose-6-phosphate <=> 6-O-phosphonato-beta-D-fructofuranose in the cytosol. D-mannose-6-phosphate aldose-ketose-isomerase (EC 5.3.1.8), encoded by MAHDIM_04595.
Subsystem: beta-(1,4)-mannan degradation

- D-mannose-6-phosphate <=> D-fructose-6-phosphate in the cytosol. D-mannose-6-phosphate aldose-ketose-isomerase (EC 5.3.1.8), encoded by MAHDIM_04595.
- D-mannose-6-phosphate <=> 6-O-phosphonato-beta-D-fructofuranose in the cytosol. D-mannose-6-phosphate aldose-ketose-isomerase (EC 5.3.1.8), encoded by MAHDIM_04595.
Subsystem: beta-1,4-D-mannosyl-N-acetyl-D-glucosamine degradation

- ATP + H2CO3 + Urea => Phosphate + H+ + ADP + Allophanate in the cytosol. Urea:carbon-dioxide ligase (ADP-forming) (EC 6.3.4.6, 3.5.1.45), encoded by MAHDIM_07725.
- H2O + CO2 + ATP + Urea => Phosphate + 2 H+ + ADP + Allophanate in the cytosol. Urea carboxylase (EC 6.3.4.6, 3.5.1.45), encoded by MAHDIM_07725.
Subsystem: urea degradation I

- H2O + L-Cysteine => H+ + Pyruvate + NH3 + H2S in the cytosol. L-Cysteine hydrogen-sulfide-lyase (deaminating; pyruvate-forming) (EC 4.4.1.1, 4.2.1.15), encoded by MAHDIM_00730 or MAHDIM_04655 or MAHDIM_11165.
Subsystem: L-cysteine degradation II

- CoA + 3-Oxoadipyl-CoA => Acetyl-CoA + Succinyl-CoA in the cytosol. Succinyl-CoA:acetyl-CoA C-acyltransferase (EC 2.3.1.9, 2.3.1.16), encoded by MAHDIM_08525 or MAHDIM_10125.
Subsystem: phenylacetate degradation I (aerobic)

- CoA + 3-Oxoadipyl-CoA => Acetyl-CoA + Succinyl-CoA in the cytosol. Succinyl-CoA:acetyl-CoA C-acyltransferase (EC 2.3.1.9, 2.3.1.16), encoded by MAHDIM_08525 or MAHDIM_10125.
Subsystem: 4-methylcatechol degradation (ortho cleavage)

- CoA + 3-Oxoadipyl-CoA => Acetyl-CoA + Succinyl-CoA in the cytosol. Succinyl-CoA:acetyl-CoA C-acyltransferase (EC 2.3.1.9, 2.3.1.16), encoded by MAHDIM_08525 or MAHDIM_10125.
Subsystem: benzoyl-CoA degradation I (aerobic)

- CoA + 3-Oxoadipyl-CoA => Acetyl-CoA + Succinyl-CoA in the cytosol. Succinyl-CoA:acetyl-CoA C-acyltransferase (EC 2.3.1.9, 2.3.1.16), encoded by MAHDIM_08525 or MAHDIM_10125.
Subsystem: adipate biosynthesis

- CoA + 3-Oxoadipyl-CoA => Acetyl-CoA + Succinyl-CoA in the cytosol. Succinyl-CoA:acetyl-CoA C-acyltransferase (EC 2.3.1.9, 2.3.1.16), encoded by MAHDIM_08525 or MAHDIM_10125.
Subsystem: adipate degradation

- CoA + 3-Oxoadipyl-CoA => Acetyl-CoA + Succinyl-CoA in the cytosol. Succinyl-CoA:acetyl-CoA C-acyltransferase (EC 2.3.1.9, 2.3.1.16), encoded by MAHDIM_08525 or MAHDIM_10125.
Subsystem: 3-oxoadipate degradation

- H+ + NADH + Glycerone-phosphate => NAD + Glycerol-3-phosphate in the cytosol. sn-Glycerol-3-phosphate:NAD+ 2-oxidoreductase (EC 1.1.1.8), encoded by MAHDIM_07610.
Subsystem: phosphatidate biosynthesis (yeast)

- 2-Oxoglutarate + L-Cysteine <=> L-Glutamate + Mercaptopyruvate in the cytosol. L-Cysteine:2-oxoglutarate aminotransferase (EC 2.6.1.1), encoded by MAHDIM_00625 or MAHDIM_01400 or MAHDIM_10410.
Subsystem: L-cysteine degradation III

- O-Acetyl-L-serine + H2S => Acetate + L-Cysteine in the cytosol. O3-acetyl-L-serine:hydrogen-sulfide 2-amino-2-carboxyethyltransferase (EC 2.5.1.47), encoded by MAHDIM_02975 or MAHDIM_04660.
Subsystem: L-cysteine biosynthesis VIII (Thermococcus kodakarensis)

- L-Cysteine + Sulfite => H+ + H2S + L-Cysteate in the cytosol. L-cysteine hydrogen-sulfide-lyase (adding sulfite; L-cysteate-forming) (EC 4.4.1.10), encoded by MAHDIM_09255.
Subsystem: PWY-8359

- Pyruvate + D-methylmalonyl-CoA <=> Oxaloacetate + Propionyl-CoA in the cytosol. (S)-2-Methyl-3-oxopropanoyl-CoA:pyruvate carboxyltransferase (EC 2.1.3.1), encoded by MAHDIM_03765.
- L-Malate <=> H2O + Fumarate in the cytosol. (S)-malate hydro-lyase (fumarate-forming) (EC 4.2.1.2), no gene assigned.
Subsystem: pyruvate fermentation to propanoate I

- H2O + Oxaloacetate + Propionyl-CoA => H+ + CoA + 2-Methylcitrate in the cytosol. propanoyl-CoA:oxaloacetate C-propanoyltransferase (thioester-hydrolysing, 1-carboxyethyl-forming) (EC 2.3.3.5, 4.1.3.31), encoded by MAHDIM_03770.
- Methylisocitrate <=> H2O + cis-2-Methylaconitate in the cytosol. (2S,3R)-3-Hydroxybutane-1,2,3-tricarboxylate hydro-lyase (EC 4.2.1.99), encoded by MAHDIM_03775.
Subsystem: 2-methylcitrate cycle I

- H2O + Oxaloacetate + Propionyl-CoA => H+ + CoA + 2-Methylcitrate in the cytosol. propanoyl-CoA:oxaloacetate C-propanoyltransferase (thioester-hydrolysing, 1-carboxyethyl-forming) (EC 2.3.3.5, 4.1.3.31), encoded by MAHDIM_03770.
- Methylisocitrate <=> H2O + cis-2-Methylaconitate in the cytosol. (2S,3R)-3-Hydroxybutane-1,2,3-tricarboxylate hydro-lyase (EC 4.2.1.99), encoded by MAHDIM_03775.
Subsystem: 2-methylcitrate cycle II

- H2O + Glycine + 5-10-Methylenetetrahydrofolate <=> L-Serine + Tetrahydrofolate in the cytosol. 5,10-Methylenetetrahydrofolate:glycine hydroxymethyltransferase (EC 2.1.2.1), encoded by MAHDIM_03505.
- L-Serine + H4MPT => H2O + Glycine + 5,10-Methylenetetrahydromethanopterin in the cytosol. 5,10-methylenetetrahydromethanopterin:glycine hydroxymethyltransferase (EC 2.1.2.1), encoded by MAHDIM_03505.
Subsystem: glycine biosynthesis I

- H2O + Glycine + 5-10-Methylenetetrahydrofolate <=> L-Serine + Tetrahydrofolate in the cytosol. 5,10-Methylenetetrahydrofolate:glycine hydroxymethyltransferase (EC 2.1.2.1), encoded by MAHDIM_03505.
- L-Serine + H4MPT => H2O + Glycine + 5,10-Methylenetetrahydromethanopterin in the cytosol. 5,10-methylenetetrahydromethanopterin:glycine hydroxymethyltransferase (EC 2.1.2.1), encoded by MAHDIM_03505.
Subsystem: glycine betaine degradation II (mammalian)

- PRPP + Uracil => PPi + H+ + UMP in the cytosol. UMP:diphosphate phospho-alpha-D-ribosyltransferase (EC 2.4.2.9), encoded by MAHDIM_09045 or MAHDIM_11150.
Subsystem: pyrimidine nucleobases salvage I

- NH3 + Chorismate => H2O + H+ + Pyruvate + Anthranilate in the cytosol. chorismate pyruvate-lyase (amino-accepting; anthranilate-forming) (EC 4.1.3.27), encoded by (MAHDIM_07495 or MAHDIM_07975) and MAHDIM_07980.
- L-Glutamine + Chorismate => H+ + Pyruvate + L-Glutamate + Anthranilate in the cytosol. Chorismate pyruvate-lyase (amino-accepting) (EC 4.1.3.27), encoded by (MAHDIM_07495 or MAHDIM_07975) and MAHDIM_07980.
Subsystem: 4-hydroxy-2(1H)-quinolone biosynthesis

- NH3 + Chorismate => H2O + H+ + Pyruvate + Anthranilate in the cytosol. chorismate pyruvate-lyase (amino-accepting; anthranilate-forming) (EC 4.1.3.27), encoded by (MAHDIM_07495 or MAHDIM_07975) and MAHDIM_07980.
- L-Glutamine + Chorismate => H+ + Pyruvate + L-Glutamate + Anthranilate in the cytosol. Chorismate pyruvate-lyase (amino-accepting) (EC 4.1.3.27), encoded by (MAHDIM_07495 or MAHDIM_07975) and MAHDIM_07980.
Subsystem: acridone alkaloid biosynthesis

- NAD + Glycerol <=> H+ + NADH + Glycerone in the cytosol. glycerol:NAD+ 2-oxidoreductase (EC 1.1.1.6), encoded by MAHDIM_08435.
- Phosphoenolpyruvate + Glycerone => Pyruvate + Glycerone-phosphate in the cytosol. Phosphoenolpyruvate:glycerone phosphotransferase (EC 2.7.1.121), encoded by (MAHDIM_01845 or MAHDIM_01855) and MAHDIM_01860 and MAHDIM_01865.
Subsystem: glycerol degradation V

- ATP + Choline => H+ + ADP + Phosphocholine in the cytosol. ATP:choline phosphotransferase (EC 2.7.1.32), encoded by MAHDIM_04490.
Subsystem: prenylated FMNH2 biosynthesis

- ATP + Choline => H+ + ADP + Phosphocholine in the cytosol. ATP:choline phosphotransferase (EC 2.7.1.32), encoded by MAHDIM_04490.
Subsystem: type IV lipoteichoic acid biosynthesis (S. pneumoniae)

- ATP + Choline => H+ + ADP + Phosphocholine in the cytosol. ATP:choline phosphotransferase (EC 2.7.1.32), encoded by MAHDIM_04490.
Subsystem: cell-surface glycoconjugate-linked phosphocholine biosynthesis

- H2O + Glycerophosphocholine => H+ + Glycerol-3-phosphate + Choline in the cytosol. sn-Glycero-3-phosphocholine glycerophosphohydrolase (EC 3.1.4.2), encoded by MAHDIM_00675 or MAHDIM_09735.
- H2O + Glycerophosphoethanolamine => H+ + Glycerol-3-phosphate + Aminoethanol in the cytosol. sn-Glycero-3-phosphoethanolamine glycerophosphohydrolase (EC 3.1.4.2), encoded by MAHDIM_00675 or MAHDIM_09735.
Subsystem: phospholipid remodeling (phosphatidylethanolamine, yeast)

- H2O + Glycerophosphocholine => H+ + Glycerol-3-phosphate + Choline in the cytosol. sn-Glycero-3-phosphocholine glycerophosphohydrolase (EC 3.1.4.2), encoded by MAHDIM_00675 or MAHDIM_09735.
- H2O + Glycerophosphoethanolamine => H+ + Glycerol-3-phosphate + Aminoethanol in the cytosol. sn-Glycero-3-phosphoethanolamine glycerophosphohydrolase (EC 3.1.4.2), encoded by MAHDIM_00675 or MAHDIM_09735.
Subsystem: phosphatidylcholine resynthesis via glycerophosphocholine

- NAD + Glycerol <=> H+ + NADH + Glycerone in the cytosol. glycerol:NAD+ 2-oxidoreductase (EC 1.1.1.6), encoded by MAHDIM_08435.
Subsystem: glycerol degradation II

- ATP + ribose-5-phosphate => H+ + AMP + PRPP in the cytosol. ATP:D-ribose-5-phosphate diphosphotransferase (EC 2.7.6.1), encoded by MAHDIM_04815 or MAHDIM_10800.
- ATP + alpha-D-Ribose 5-phosphate => H+ + AMP + PRPP in the cytosol. ATP:D-ribose-5-phosphate diphosphotransferase (EC 2.7.6.1), encoded by MAHDIM_04815 or MAHDIM_10800.
Subsystem: PRPP biosynthesis

- ATP + D-Ribose => H+ + ADP + ribose-5-phosphate in the cytosol. ATP:D-ribose 5-phosphotransferase (EC 2.7.1.15), encoded by MAHDIM_09245.
- ATP + Thyminose => H+ + ADP + deoxyribose-5-phosphate in the cytosol. Deoxyribokinase (EC 2.7.1.15), encoded by MAHDIM_09245.
Subsystem: ribose phosphorylation

- 2-Dehydro-3-deoxy-D-galactonate 6-phosphate <=> Pyruvate + Glyceraldehyde3-phosphate in the cytosol. 2-dehydro-3-deoxy-D-galactonate-6-phosphate D-glyceraldehyde-3-phosphate-lyase (pyruvate-forming) (EC 4.1.2.55, 4.1.2.14), no gene assigned.
- D-Galactonate => H2O + 2-Dehydro-3-deoxy-D-galactonate in the cytosol. D-Galactonate hydro-lyase (EC 4.2.1.140, 4.2.1.6), encoded by MAHDIM_06890.
Subsystem: D-galactonate degradation

- 2-Dehydro-3-deoxy-D-galactonate 6-phosphate <=> Pyruvate + Glyceraldehyde3-phosphate in the cytosol. 2-dehydro-3-deoxy-D-galactonate-6-phosphate D-glyceraldehyde-3-phosphate-lyase (pyruvate-forming) (EC 4.1.2.55, 4.1.2.14), no gene assigned.
Subsystem: L-glucose degradation

- deoxyribose-5-phosphate <=> Acetaldehyde + Glyceraldehyde3-phosphate in the cytosol. 2-deoxy-D-ribose-5-phosphate acetaldehyde-lyase (D-glyceraldehyde-3-phosphate-forming) (EC 4.1.2.4), encoded by MAHDIM_07840.
Subsystem: 2-deoxy-D-ribose degradation I

- D-Tagatose 1,6-biphosphate <=> Glycerone-phosphate + Glyceraldehyde3-phosphate in the cytosol. D-tagatose 1,6-bisphosphate D-glyceraldehyde-3-phosphate-lyase (glycerone-phosphate-forming) (EC 4.1.2.40), encoded by MAHDIM_11065.
- H2O + Lactose-6-phosphate => beta-D-Glucose + 6-Phospho-D-galactose in the cytosol. Lactose 6-phosphate 6-phosphogalactohydrolase (EC 3.2.1.85), encoded by MAHDIM_01490 or MAHDIM_02715 or MAHDIM_03345 or MAHDIM_04840 or MAHDIM_07670 or MAHDIM_07930 or MAHDIM_08090 or MAHDIM_09415.
Subsystem: lactose and galactose degradation I

- D-Tagatose 1,6-biphosphate <=> Glycerone-phosphate + Glyceraldehyde3-phosphate in the cytosol. D-tagatose 1,6-bisphosphate D-glyceraldehyde-3-phosphate-lyase (glycerone-phosphate-forming) (EC 4.1.2.40), encoded by MAHDIM_11065.
Subsystem: galactitol degradation

- D-Tagatose 1,6-biphosphate <=> Glycerone-phosphate + Glyceraldehyde3-phosphate in the cytosol. D-tagatose 1,6-bisphosphate D-glyceraldehyde-3-phosphate-lyase (glycerone-phosphate-forming) (EC 4.1.2.40), encoded by MAHDIM_11065.
Subsystem: D-tagatose degradation

- H2O + Uridine <=> Uracil + D-Ribose in the cytosol. Uridine ribohydrolase (EC 3.2.2.3), encoded by MAHDIM_05865.
- H2O + Uridine <=> Uracil + beta-D-Ribofuranose in the cytosol. Uridine ribohydrolase (EC 3.2.2.3), encoded by MAHDIM_05865.
Subsystem: pyrimidine ribonucleosides salvage III

- ATP + Citrulline + L-Aspartate => PPi + 2 H+ + AMP + L-Argininosuccinate in the cytosol. L-Citrulline:L-aspartate ligase (AMP-forming) (EC 6.3.4.5), encoded by MAHDIM_00955.
- L-Argininosuccinate <=> L-Arginine + Fumarate in the cytosol. 2-(Nomega-L-arginino)succinate arginine-lyase (fumarate-forming) (EC 4.3.2.1), encoded by MAHDIM_00960.
Subsystem: canavanine biosynthesis

- H2O + Agmatine => NH3 + N-Carbamoylputrescine in the cytosol. Agmatine iminohydrolase (EC 3.5.3.12), encoded by MAHDIM_09595.
- H2O + 2 H+ + N-Carbamoylputrescine => CO2 + NH3 + Putrescine in the cytosol. N-Carbamoylputrescine amidohydrolase (EC 3.5.1.53), encoded by MAHDIM_09595.
Subsystem: L-arginine degradation IV (arginine decarboxylase/agmatine deiminase pathway)

- H2O + Agmatine => NH3 + N-Carbamoylputrescine in the cytosol. Agmatine iminohydrolase (EC 3.5.3.12), encoded by MAHDIM_09595.
- H2O + 2 H+ + N-Carbamoylputrescine => CO2 + NH3 + Putrescine in the cytosol. N-Carbamoylputrescine amidohydrolase (EC 3.5.1.53), encoded by MAHDIM_09595.
Subsystem: putrescine biosynthesis II

- 2-Oxoglutarate + Putrescine => L-Glutamate + 4-Aminobutanal in the cytosol. putrescine:2-oxoglutarate aminotransferase (EC 2.6.1.82), encoded by MAHDIM_04745.
- 4-Aminobutanal <=> H2O + 1-Pyrroline in the cytosol. rxn05118 (EC 2.6.1.82), encoded by MAHDIM_04745.
Subsystem: putrescine degradation I

- NADP + 5-10-Methylenetetrahydrofolate <=> NADPH + 5-10-Methenyltetrahydrofolate in the cytosol. 5,10-methylenetetrahydrofolate:NADP+ oxidoreductase (EC 1.5.1.5), encoded by MAHDIM_05015.
- H2O + 5-10-Methenyltetrahydrofolate <=> H+ + 10-Formyltetrahydrofolate in the cytosol. 5,10-Methenyltetrahydrofolate 5-hydrolase(decyclizing) (EC 3.5.4.9), encoded by MAHDIM_05015.
Subsystem: formaldehyde oxidation VII (THF pathway)

- H2O + Nicotinamide => NH3 + Niacin in the cytosol. Nicotinamide amidohydrolase (EC 3.5.1.19), encoded by MAHDIM_01415.
Subsystem: aldoxime degradation

- ATP + D-Mannose => H+ + ADP + D-mannose-6-phosphate in the cytosol. ATP:D-mannose 6-phosphotransferase (EC 2.7.1.7), encoded by MAHDIM_11645.
Subsystem: CMP-2-keto-3-deoxy-D-glycero-D-galacto-nononate biosynthesis

- UDPglucuronate <=> UDPgalacturonate in the cytosol. UDPglucuronate 4-epimerase (EC 5.1.3.6), encoded by MAHDIM_01670.
Subsystem: UDP-alpha-D-galacturonate biosynthesis I (from UDP-D-glucuronate)

- UDPglucuronate <=> UDPgalacturonate in the cytosol. UDPglucuronate 4-epimerase (EC 5.1.3.6), encoded by MAHDIM_01670.
Subsystem: L-ascorbate biosynthesis V (euglena, D-galacturonate pathway)

- Carbamoylphosphate + Ornithine => Phosphate + H+ + Citrulline in the cytosol. Carbamoyl-phosphate:L-ornithine carbamoyltransferase (EC 2.1.3.3), encoded by MAHDIM_04755 or MAHDIM_09605 or MAHDIM_11700.
Subsystem: L-citrulline degradation

- H2O + 5-Methylthioadenosine <=> Adenine + 5-Methylthio-D-ribose in the cytosol. Methylthioadenosine methylthioribohydrolase (EC 3.2.2.9, 3.2.2.16), encoded by MAHDIM_10920.
Subsystem: S-methyl-5'-thioadenosine degradation IV

- H2O + 5-Methylthioadenosine <=> Adenine + 5-Methylthio-D-ribose in the cytosol. Methylthioadenosine methylthioribohydrolase (EC 3.2.2.9, 3.2.2.16), encoded by MAHDIM_10920.
Subsystem: S-methyl-5'-thioadenosine degradation I

- NAD + L-Threonine => H+ + NADH + L-2-Amino-acetoacetate in the cytosol. L-Threonine:NAD+ oxidoreductase (EC 1.1.1.103), encoded by MAHDIM_12250.
Subsystem: aminopropanol phosphate biosynthesis II

- NAD + L-Threonine => H+ + NADH + L-2-Amino-acetoacetate in the cytosol. L-Threonine:NAD+ oxidoreductase (EC 1.1.1.103), encoded by MAHDIM_12250.
Subsystem: L-threonine degradation III (to methylglyoxal)

- NAD + L-Threonine => H+ + NADH + L-2-Amino-acetoacetate in the cytosol. L-Threonine:NAD+ oxidoreductase (EC 1.1.1.103), encoded by MAHDIM_12250.
Subsystem: L-threonine degradation II

- UDP-L-arabinose <=> UDP-xylose in the cytosol. UDP-L-arabinose 4-epimerase (EC 5.1.3.5), encoded by MAHDIM_11410.
Subsystem: UDP-beta-L-arabinose biosynthesis I (from UDP-alpha-D-xylose)

- H2O + DPG => Phosphate + 2 H+ + 3-Phosphoglycerate in the cytosol. 2,3-bisphospho-D-glycerate 2-phosphohydrolase (EC 5.4.2.11, 3.1.3.13), encoded by MAHDIM_02330.
- 2-Phospho-D-glycerate <=> 3-Phosphoglycerate in the cytosol. 2-Phospho-D-glycerate 2,3-phosphomutase (EC 5.4.2.11, 3.1.3.13), encoded by MAHDIM_02330.
Subsystem: Rapoport-Luebering glycolytic shunt

- ATP + 2-keto-3-deoxygluconate => H+ + ADP + 2-Keto-3-deoxy-6-phosphogluconate in the cytosol. ATP:2-dehydro-3-deoxy-D-gluconate 6-phosphotransferase (EC 2.7.1.178, 2.7.1.45), encoded by MAHDIM_09185.
- ATP + 2-keto-3-deoxygluconate => H+ + ADP + 2-Dehydro-3-deoxy-D-galactonate 6-phosphate in the cytosol. ATP:2-dehydro-3-deoxy-D-gluconate 6-phosphotransferase (EC 2.7.1.178, 2.7.1.45), encoded by MAHDIM_09185.
Subsystem: alginate degradation

- NAD + 2-keto-3-deoxygluconate <=> H+ + NADH + 2,5-Diketo-3-deoxy-D-gluconate in the cytosol. 2-Dehydro-3-deoxy-D-gluconate:NAD+ 5-oxidoreductase (EC 1.1.1.125), encoded by MAHDIM_04620.
- NAD + 2-Deoxy-D-gluconate <=> H+ + NADH + 3-Dehydro-2-deoxy-D-gluconate in the cytosol. 2-deoxy-D-gluconate 3-dehydrogenase (EC 1.1.1.125), encoded by MAHDIM_04620.
Subsystem: 2-deoxy-D-glucose 6-phosphate degradation

- ATP + L-Glutamate + Methanamine => Phosphate + H+ + ADP + N5-Methyl-L-glutamine in the cytosol. L-Glutamate:methylamine ligase (ADP-forming) (EC 6.3.4.12), encoded by MAHDIM_12495.
Subsystem: methylamine degradation II

- DKHP <=> Glycerone-phosphate + 3-Oxopropanoate in the cytosol. 2-Deoxy-5-keto-D-gluconic acid 6-phosphate Dihydroxyacetone phosphate-lyase (EC 4.1.2.29), encoded by MAHDIM_11065.
Subsystem: myo-inositol degradation I

- NAD + Xylitol <=> H+ + NADH + D-Lyxulose in the cytosol. Xylitol:NAD+ 2-oxidoreductase (D-xylulose-forming) (EC 1.1.1.9), encoded by MAHDIM_05650.
- ATP + D-Lyxulose => H+ + ADP + D-Xylulose5-phosphate in the cytosol. ATP:D-xylulose 5-phosphotransferase (EC 2.7.1.17), encoded by MAHDIM_08205 or MAHDIM_12415.
Subsystem: xylitol degradation

- ATP + D-Lyxulose => H+ + ADP + D-Xylulose5-phosphate in the cytosol. ATP:D-xylulose 5-phosphotransferase (EC 2.7.1.17), encoded by MAHDIM_08205 or MAHDIM_12415.
Subsystem: D-arabitol degradation

- H2O + 5-10-Methenyltetrahydrofolate <=> H+ + 10-Formyltetrahydrofolate in the cytosol. 5,10-Methenyltetrahydrofolate 5-hydrolase(decyclizing) (EC 3.5.4.9), encoded by MAHDIM_05015.
Subsystem: L-histidine degradation III

- H2O + 5-10-Methenyltetrahydrofolate <=> H+ + 10-Formyltetrahydrofolate in the cytosol. 5,10-Methenyltetrahydrofolate 5-hydrolase(decyclizing) (EC 3.5.4.9), encoded by MAHDIM_05015.
- 10-Formyltetrahydrofolate + GAR <=> H+ + Tetrahydrofolate + N-Formyl-GAR in the cytosol. 10-Formyltetrahydrofolate:5'-phosphoribosylglycinamide formyltransferase (EC 2.1.2.2), encoded by MAHDIM_08275.
Subsystem: tetrahydrofolate salvage from 5,10-methenyltetrahydrofolate

- Isopentenyldiphosphate + DMAPP <=> PPi + H+ + Geranyldiphosphate in the cytosol. Dimethylallyl-diphosphate:isopentenyl-diphosphate (EC 2.5.1.1), encoded by MAHDIM_05035.
Subsystem: geranyl diphosphate biosynthesis

- Isopentenyldiphosphate + DMAPP <=> PPi + H+ + Geranyldiphosphate in the cytosol. Dimethylallyl-diphosphate:isopentenyl-diphosphate (EC 2.5.1.1), encoded by MAHDIM_05035.
- Isopentenyldiphosphate + Geranyldiphosphate => PPi + H+ + Farnesyldiphosphate in the cytosol. Geranyl-diphosphate:isopentenyl-diphosphate geranyltrans-transferase (EC 2.5.1.10), encoded by MAHDIM_05035.
Subsystem: trans, trans-farnesyl diphosphate biosynthesis

- Isopentenyldiphosphate + DMAPP <=> PPi + H+ + Geranyldiphosphate in the cytosol. Dimethylallyl-diphosphate:isopentenyl-diphosphate (EC 2.5.1.1), encoded by MAHDIM_05035.
Subsystem: (3S)-linalool biosynthesis

- Isopentenyldiphosphate + DMAPP <=> PPi + H+ + Geranyldiphosphate in the cytosol. Dimethylallyl-diphosphate:isopentenyl-diphosphate (EC 2.5.1.1), encoded by MAHDIM_05035.
Subsystem: linalool biosynthesis I

- Isopentenyldiphosphate + DMAPP <=> PPi + H+ + Geranyldiphosphate in the cytosol. Dimethylallyl-diphosphate:isopentenyl-diphosphate (EC 2.5.1.1), encoded by MAHDIM_05035.
Subsystem: ipsdienol biosynthesis

- Isopentenyldiphosphate + DMAPP <=> PPi + H+ + Geranyldiphosphate in the cytosol. Dimethylallyl-diphosphate:isopentenyl-diphosphate (EC 2.5.1.1), encoded by MAHDIM_05035.
Subsystem: viridicatumtoxin biosynthesis

- Isopentenyldiphosphate + DMAPP <=> PPi + H+ + Geranyldiphosphate in the cytosol. Dimethylallyl-diphosphate:isopentenyl-diphosphate (EC 2.5.1.1), encoded by MAHDIM_05035.
Subsystem: (3R)-linalool biosynthesis

- 2-Oxoglutarate + Taurine => L-Glutamate + Sulfoacetaldehyde in the cytosol. Taurine:2-oxoglutarate aminotransferase (EC 2.6.1.55), encoded by MAHDIM_04745.
Subsystem: taurine degradation III

- Pyruvate + PM <=> Pyridoxal + L-Alanine in the cytosol. Pyridoxamine:pyruvate aminotransferase (EC 2.6.1.30), encoded by MAHDIM_02840.
Subsystem: vitamin B6 degradation

- Chorismate => Prephenate in the cytosol. Chorismate pyruvatemutase (EC 5.4.99.5), encoded by MAHDIM_09910.
Subsystem: bacilysin biosynthesis

- L-Glutamine + Chorismate <=> L-Glutamate + ADC in the cytosol. chorismate:L-glutamine aminotransferase (EC 2.6.1.85, 6.3.5.8), encoded by (MAHDIM_07490 or MAHDIM_07980) and (MAHDIM_07495 or MAHDIM_07975).
- ADC => H+ + Pyruvate + ABEE in the cytosol. 4-amino-4-deoxychorismate pyruvate-lyase (EC 4.1.3.38), encoded by MAHDIM_07490.
Subsystem: 4-aminobenzoate biosynthesis

- L-Glutamine + Chorismate <=> L-Glutamate + ADC in the cytosol. chorismate:L-glutamine aminotransferase (EC 2.6.1.85, 6.3.5.8), encoded by (MAHDIM_07490 or MAHDIM_07980) and (MAHDIM_07495 or MAHDIM_07975).
Subsystem: chloramphenicol biosynthesis

- Chorismate <=> Isochorismate in the cytosol. Chorismate hydroxymutase (EC 5.4.4.2), encoded by MAHDIM_04410.
Subsystem: 2,3-dihydroxybenzoate biosynthesis

- Chorismate <=> Isochorismate in the cytosol. Chorismate hydroxymutase (EC 5.4.4.2), encoded by MAHDIM_04410.
Subsystem: salicylate biosynthesis I

- Chorismate <=> Isochorismate in the cytosol. Chorismate hydroxymutase (EC 5.4.4.2), encoded by MAHDIM_04410.
Subsystem: salicylate biosynthesis II

- NAD + Prephenate => CO2 + NADH + p-hydroxyphenylpyruvate in the cytosol. Prephenate:NAD+ oxidoreductase(decarboxylating) (EC 1.3.1.12), encoded by MAHDIM_09925.
Subsystem: 3-dimethylallyl-4-hydroxybenzoate biosynthesis

- ATP + GLCN => H+ + ADP + 6-Phospho-D-gluconate in the cytosol. ATP:D-Gluconate 6-phosphotransferase (EC 2.7.1.12), encoded by MAHDIM_08205 or MAHDIM_12415.
Subsystem: D-gluconate degradation